Metabolic pathways - Pseudomonas chlororaphis PA23 (part 1 of 11)
KEGG pathway pch01100
Organism: Pseudomonas chlororaphis PA23 (Prokaryotes > Bacteria > other Gammaproteobacteria > Pseudomonas)
Genes are placed on KEGG's reference pathway by orthology. The organism may not use every step.
Class: Pathway map

Fatty acid biosynthesis, elongation (module M00083, complete in this genome)
(1) Acetyl-[acyl-carrier protein] + Malonyl-[acyl-carrier protein] <=> Acetoacetyl-[acp]. Acetyl-[acyl-carrier protein] + Malonyl-[acyl-carrier protein] <=> Acetoacetyl-[acp] + CO2 + Acyl-carrier protein (R04355, EC 2.3.1.179, 2.3.1.41). Catalysed by 3-oxoacyl-[acyl-carrier-protein] synthase I: EY04_01690, EY04_08255, EY04_18315; 3-oxoacyl-[acyl-carrier-protein] synthase II: EY04_01675, EY04_08585, EY04_10035, EY04_25860.
(2) Acetoacetyl-[acp] <=> (3R)-3-Hydroxybutanoyl-[acyl-carrier protein]. (3R)-3-Hydroxybutanoyl-[acyl-carrier protein] + NADP+ <=> Acetoacetyl-[acp] + NADPH + H+ (R04533, EC 1.1.1.100). Catalysed by 3-oxoacyl-[acyl-carrier protein] reductase: EY04_00745, fabG (EY04_01680), fabG (EY04_02840), fabG (EY04_08575), EY04_08875, EY04_14900, EY04_14940, EY04_15515, EY04_16185, fabG (EY04_24690), EY04_25830.
(3) (3R)-3-Hydroxybutanoyl-[acyl-carrier protein] <=> But-2-enoyl-[acyl-carrier protein]. (3R)-3-Hydroxybutanoyl-[acyl-carrier protein] <=> But-2-enoyl-[acyl-carrier protein] + H2O (R04428, EC 4.2.1.59). Catalysed by 3-hydroxyacyl-[acyl-carrier protein] dehydratase / trans-2-decenoyl-[acyl-carrier protein] isomerase: EY04_08260; 3-hydroxyacyl-[acyl-carrier-protein] dehydratase: EY04_05270.
(4) But-2-enoyl-[acyl-carrier protein] <=> Butyryl-[acp]. Butyryl-[acp] + NAD+ <=> But-2-enoyl-[acyl-carrier protein] + NADH + H+ (R04429, EC 1.3.1.9). Catalysed by enoyl-[acyl-carrier protein] reductase / trans-2-enoyl-CoA reductase (NAD+): EY04_12735.
(5) Butyryl-[acp] + Malonyl-[acyl-carrier protein] <=> 3-Oxohexanoyl-[acp]. Butyryl-[acp] + Malonyl-[acyl-carrier protein] <=> 3-Oxohexanoyl-[acp] + CO2 + Acyl-carrier protein (R04952, EC 2.3.1.179, 2.3.1.41). Catalysed by 3-oxoacyl-[acyl-carrier-protein] synthase I: EY04_01690, EY04_08255, EY04_18315; 3-oxoacyl-[acyl-carrier-protein] synthase II: EY04_01675, EY04_08585, EY04_10035, EY04_25860.
(6) 3-Oxohexanoyl-[acp] <=> (3R)-3-Hydroxyhexanoyl-[acyl-carrier protein]. (3R)-3-Hydroxyhexanoyl-[acyl-carrier protein] + NADP+ <=> 3-Oxohexanoyl-[acp] + NADPH + H+ (R04953, EC 1.1.1.100). Catalysed by 3-oxoacyl-[acyl-carrier protein] reductase: EY04_00745, fabG, EY04_08875, EY04_14900, EY04_14940, EY04_15515, EY04_16185, EY04_25830.
(7) (3R)-3-Hydroxyhexanoyl-[acyl-carrier protein] <=> trans-Hex-2-enoyl-[acp]. (3R)-3-Hydroxyhexanoyl-[acyl-carrier protein] <=> trans-Hex-2-enoyl-[acp] + H2O (R04954, EC 4.2.1.59). Catalysed by 3-hydroxyacyl-[acyl-carrier protein] dehydratase / trans-2-decenoyl-[acyl-carrier protein] isomerase: EY04_08260; 3-hydroxyacyl-[acyl-carrier-protein] dehydratase: EY04_05270.
(8) trans-Hex-2-enoyl-[acp] <=> Hexanoyl-[acp]. Hexanoyl-[acp] + NAD+ <=> trans-Hex-2-enoyl-[acp] + NADH + H+ (R04955, EC 1.3.1.9). Catalysed by enoyl-[acyl-carrier protein] reductase / trans-2-enoyl-CoA reductase (NAD+): EY04_12735.
(9) Hexanoyl-[acp] + Malonyl-[acyl-carrier protein] <=> 3-Oxooctanoyl-[acp]. Hexanoyl-[acp] + Malonyl-[acyl-carrier protein] <=> 3-Oxooctanoyl-[acp] + CO2 + Acyl-carrier protein (R04957, EC 2.3.1.179, 2.3.1.41). Catalysed by 3-oxoacyl-[acyl-carrier-protein] synthase I: EY04_01690, EY04_08255, EY04_18315; 3-oxoacyl-[acyl-carrier-protein] synthase II: EY04_01675, EY04_08585, EY04_10035, EY04_25860.
(10) 3-Oxooctanoyl-[acp] <=> (3R)-3-Hydroxyoctanoyl-[acyl-carrier protein]. (3R)-3-Hydroxyoctanoyl-[acyl-carrier protein] + NADP+ <=> 3-Oxooctanoyl-[acp] + NADPH + H+ (R04536, EC 1.1.1.100). Catalysed by 3-oxoacyl-[acyl-carrier protein] reductase: EY04_00745, fabG, EY04_08875, EY04_14900, EY04_14940, EY04_15515, EY04_16185, EY04_25830.
(11) (3R)-3-Hydroxyoctanoyl-[acyl-carrier protein] <=> trans-Oct-2-enoyl-[acp]. (3R)-3-Hydroxyoctanoyl-[acyl-carrier protein] <=> trans-Oct-2-enoyl-[acp] + H2O (R04537, EC 4.2.1.59). Catalysed by 3-hydroxyacyl-[acyl-carrier protein] dehydratase / trans-2-decenoyl-[acyl-carrier protein] isomerase: EY04_08260; 3-hydroxyacyl-[acyl-carrier-protein] dehydratase: EY04_05270.
(12) trans-Oct-2-enoyl-[acp] <=> Octanoyl-[acp]. Octanoyl-[acp] + NAD+ <=> trans-Oct-2-enoyl-[acp] + NADH + H+ (R04958, EC 1.3.1.9). Catalysed by enoyl-[acyl-carrier protein] reductase / trans-2-enoyl-CoA reductase (NAD+): EY04_12735.
(13) Octanoyl-[acp] + Malonyl-[acyl-carrier protein] <=> 3-Oxodecanoyl-[acp]. Octanoyl-[acp] + Malonyl-[acyl-carrier protein] <=> 3-Oxodecanoyl-[acp] + CO2 + Acyl-carrier protein (R04960, EC 2.3.1.179, 2.3.1.41). Catalysed by 3-oxoacyl-[acyl-carrier-protein] synthase I: EY04_01690, EY04_08255, EY04_18315; 3-oxoacyl-[acyl-carrier-protein] synthase II: EY04_01675, EY04_08585, EY04_10035, EY04_25860.
(14) 3-Oxodecanoyl-[acp] <=> (3R)-3-Hydroxydecanoyl-[acyl-carrier protein]. (3R)-3-Hydroxydecanoyl-[acyl-carrier protein] + NADP+ <=> 3-Oxodecanoyl-[acp] + NADPH (R04534, EC 1.1.1.100). Catalysed by 3-oxoacyl-[acyl-carrier protein] reductase: EY04_00745, fabG, EY04_08875, EY04_14900, EY04_14940, EY04_15515, EY04_16185, EY04_25830.
(15) (3R)-3-Hydroxydecanoyl-[acyl-carrier protein] <=> trans-Dec-2-enoyl-[acp]. (3R)-3-Hydroxydecanoyl-[acyl-carrier protein] <=> trans-Dec-2-enoyl-[acp] + H2O (R04535, EC 4.2.1.59). Catalysed by 3-hydroxyacyl-[acyl-carrier protein] dehydratase / trans-2-decenoyl-[acyl-carrier protein] isomerase: EY04_08260; 3-hydroxyacyl-[acyl-carrier-protein] dehydratase: EY04_05270.
(16) trans-Dec-2-enoyl-[acp] <=> Decanoyl-[acp]. Decanoyl-[acp] + NAD+ <=> trans-Dec-2-enoyl-[acp] + NADH + H+ (R04961, EC 1.3.1.9). Catalysed by enoyl-[acyl-carrier protein] reductase / trans-2-enoyl-CoA reductase (NAD+): EY04_12735.
(17) Decanoyl-[acp] + Malonyl-[acyl-carrier protein] <=> 3-Oxododecanoyl-[acp]. Decanoyl-[acp] + Malonyl-[acyl-carrier protein] <=> 3-Oxododecanoyl-[acp] + CO2 + Acyl-carrier protein (R04963, EC 2.3.1.179, 2.3.1.41). Catalysed by 3-oxoacyl-[acyl-carrier-protein] synthase I: EY04_01690, EY04_08255, EY04_18315; 3-oxoacyl-[acyl-carrier-protein] synthase II: EY04_01675, EY04_08585, EY04_10035, EY04_25860.
(18) 3-Oxododecanoyl-[acp] <=> (3R)-3-Hydroxydodecanoyl-[acyl-carrier protein]. (3R)-3-Hydroxydodecanoyl-[acyl-carrier protein] + NADP+ <=> 3-Oxododecanoyl-[acp] + NADPH + H+ (R04964, EC 1.1.1.100). Catalysed by 3-oxoacyl-[acyl-carrier protein] reductase: EY04_00745, fabG, EY04_08875, EY04_14900, EY04_14940, EY04_15515, EY04_16185, EY04_25830.
(19) (3R)-3-Hydroxydodecanoyl-[acyl-carrier protein] <=> trans-Dodec-2-enoyl-[acp]. (3R)-3-Hydroxydodecanoyl-[acyl-carrier protein] <=> trans-Dodec-2-enoyl-[acp] + H2O (R04965, EC 4.2.1.59). Catalysed by 3-hydroxyacyl-[acyl-carrier protein] dehydratase / trans-2-decenoyl-[acyl-carrier protein] isomerase: EY04_08260; 3-hydroxyacyl-[acyl-carrier-protein] dehydratase: EY04_05270.
(20) trans-Dodec-2-enoyl-[acp] <=> Dodecanoyl-[acyl-carrier protein]. Dodecanoyl-[acyl-carrier protein] + NAD+ <=> trans-Dodec-2-enoyl-[acp] + NADH + H+ (R04724, EC 1.3.1.9). Catalysed by enoyl-[acyl-carrier protein] reductase / trans-2-enoyl-CoA reductase (NAD+): EY04_12735.
(21) Dodecanoyl-[acyl-carrier protein] + Malonyl-[acyl-carrier protein] <=> 3-Oxotetradecanoyl-[acp]. Dodecanoyl-[acyl-carrier protein] + Malonyl-[acyl-carrier protein] <=> 3-Oxotetradecanoyl-[acp] + CO2 + Acyl-carrier protein (R04726, EC 2.3.1.179, 2.3.1.41). Catalysed by 3-oxoacyl-[acyl-carrier-protein] synthase I: EY04_01690, EY04_08255, EY04_18315; 3-oxoacyl-[acyl-carrier-protein] synthase II: EY04_01675, EY04_08585, EY04_10035, EY04_25860.
(22) 3-Oxotetradecanoyl-[acp] <=> (3R)-3-Hydroxytetradecanoyl-[acyl-carrier protein]. (3R)-3-Hydroxytetradecanoyl-[acyl-carrier protein] + NADP+ <=> 3-Oxotetradecanoyl-[acp] + NADPH + H+ (R04566, EC 1.1.1.100). Catalysed by 3-oxoacyl-[acyl-carrier protein] reductase: EY04_00745, fabG, EY04_08875, EY04_14900, EY04_14940, EY04_15515, EY04_16185, EY04_25830.
(23) (3R)-3-Hydroxytetradecanoyl-[acyl-carrier protein] <=> trans-Tetradec-2-enoyl-[acp]. (3R)-3-Hydroxytetradecanoyl-[acyl-carrier protein] <=> trans-Tetradec-2-enoyl-[acp] + H2O (R04568, EC 4.2.1.59). Catalysed by 3-hydroxyacyl-[acyl-carrier protein] dehydratase / trans-2-decenoyl-[acyl-carrier protein] isomerase: EY04_08260; 3-hydroxyacyl-[acyl-carrier-protein] dehydratase: EY04_05270.
(24) trans-Tetradec-2-enoyl-[acp] <=> Tetradecanoyl-[acp]. Tetradecanoyl-[acp] + NAD+ <=> trans-Tetradec-2-enoyl-[acp] + NADH + H+ (R04966, EC 1.3.1.9). Catalysed by enoyl-[acyl-carrier protein] reductase / trans-2-enoyl-CoA reductase (NAD+): EY04_12735.
(25) Tetradecanoyl-[acp] + Malonyl-[acyl-carrier protein] <=> 3-Oxohexadecanoyl-[acp]. Tetradecanoyl-[acp] + Malonyl-[acyl-carrier protein] <=> 3-Oxohexadecanoyl-[acp] + CO2 + Acyl-carrier protein (R04968, EC 2.3.1.179, 2.3.1.41). Catalysed by 3-oxoacyl-[acyl-carrier-protein] synthase I: EY04_01690, EY04_08255, EY04_18315; 3-oxoacyl-[acyl-carrier-protein] synthase II: EY04_01675, EY04_08585, EY04_10035, EY04_25860.
(26) 3-Oxohexadecanoyl-[acp] <=> (3R)-3-Hydroxypalmitoyl-[acyl-carrier protein]. (3R)-3-Hydroxypalmitoyl-[acyl-carrier protein] + NADP+ <=> 3-Oxohexadecanoyl-[acp] + NADPH + H+ (R04543, EC 1.1.1.100). Catalysed by 3-oxoacyl-[acyl-carrier protein] reductase: EY04_00745, fabG, EY04_08875, EY04_14900, EY04_14940, EY04_15515, EY04_16185, EY04_25830.
(27) (3R)-3-Hydroxypalmitoyl-[acyl-carrier protein] <=> trans-Hexadec-2-enoyl-[acp]. (3R)-3-Hydroxypalmitoyl-[acyl-carrier protein] <=> trans-Hexadec-2-enoyl-[acp] + H2O (R04544, EC 4.2.1.59). Catalysed by 3-hydroxyacyl-[acyl-carrier protein] dehydratase / trans-2-decenoyl-[acyl-carrier protein] isomerase: EY04_08260; 3-hydroxyacyl-[acyl-carrier-protein] dehydratase: EY04_05270.
(28) trans-Hexadec-2-enoyl-[acp] <=> Hexadecanoyl-[acp]. Hexadecanoyl-[acp] + NAD+ <=> trans-Hexadec-2-enoyl-[acp] + NADH + H+ (R04969, EC 1.3.1.9). Catalysed by enoyl-[acyl-carrier protein] reductase / trans-2-enoyl-CoA reductase (NAD+): EY04_12735.

beta-Oxidation (module M00087, complete in this genome)
(1) Palmitoyl-CoA <=> trans-Hexadec-2-enoyl-CoA. Palmitoyl-CoA + FAD <=> trans-Hexadec-2-enoyl-CoA + FADH2 (R01279, EC 1.3.8.7, 1.3.8.8, 1.3.99.-). Catalysed by acyl-CoA dehydrogenase: EY04_09175, EY04_12150, EY04_19710; long-chain-acyl-CoA dehydrogenase: EY04_25770; acyl-CoA dehydrogenase: fadE (EY04_08440).
(2) trans-Hexadec-2-enoyl-CoA <=> (S)-3-Hydroxyhexadecanoyl-CoA. (S)-3-Hydroxyhexadecanoyl-CoA <=> trans-Hexadec-2-enoyl-CoA + H2O (R04738, EC 4.2.1.17). Catalysed by enoyl-CoA hydratase: EY04_13945, EY04_14335; 3-hydroxyacyl-CoA dehydrogenase / enoyl-CoA hydratase / 3-hydroxybutyryl-CoA epimerase: EY04_08805; 3-hydroxyacyl-CoA dehydrogenase / enoyl-CoA hydratase / 3-hydroxybutyryl-CoA epimerase / enoyl-CoA isomerase: fadB (EY04_09350).
(3) (S)-3-Hydroxyhexadecanoyl-CoA <=> 3-Oxopalmitoyl-CoA. (S)-3-Hydroxyhexadecanoyl-CoA + NAD+ <=> 3-Oxopalmitoyl-CoA + NADH + H+ (R04737, EC 1.1.1.35). Catalysed by 3-hydroxyacyl-CoA dehydrogenase / enoyl-CoA hydratase / 3-hydroxybutyryl-CoA epimerase: EY04_08805; 3-hydroxyacyl-CoA dehydrogenase / enoyl-CoA hydratase / 3-hydroxybutyryl-CoA epimerase / enoyl-CoA isomerase: fadB.
(4) 3-Oxopalmitoyl-CoA <=> Tetradecanoyl-CoA + Acetyl-CoA. Tetradecanoyl-CoA + Acetyl-CoA <=> CoA + 3-Oxopalmitoyl-CoA (R03991, EC 2.3.1.16). Catalysed by acetyl-CoA acyltransferase: fadA (EY04_09355), EY04_21970.
(5) Tetradecanoyl-CoA <=> trans-Tetradec-2-enoyl-CoA. Tetradecanoyl-CoA + FAD <=> trans-Tetradec-2-enoyl-CoA + FADH2 (R03990, EC 1.3.8.7, 1.3.8.8, 1.3.99.-). Catalysed by acyl-CoA dehydrogenase: EY04_09175, EY04_12150, EY04_19710; long-chain-acyl-CoA dehydrogenase: EY04_25770; acyl-CoA dehydrogenase: fadE.
(6) trans-Tetradec-2-enoyl-CoA <=> (S)-3-Hydroxytetradecanoyl-CoA. (S)-3-Hydroxytetradecanoyl-CoA <=> trans-Tetradec-2-enoyl-CoA + H2O (R04740, EC 4.2.1.17). Catalysed by enoyl-CoA hydratase: EY04_13945, EY04_14335; 3-hydroxyacyl-CoA dehydrogenase / enoyl-CoA hydratase / 3-hydroxybutyryl-CoA epimerase: EY04_08805; 3-hydroxyacyl-CoA dehydrogenase / enoyl-CoA hydratase / 3-hydroxybutyryl-CoA epimerase / enoyl-CoA isomerase: fadB.
(7) (S)-3-Hydroxytetradecanoyl-CoA <=> 3-Oxotetradecanoyl-CoA. (S)-3-Hydroxytetradecanoyl-CoA + NAD+ <=> 3-Oxotetradecanoyl-CoA + NADH (R04739, EC 1.1.1.35). Catalysed by 3-hydroxyacyl-CoA dehydrogenase / enoyl-CoA hydratase / 3-hydroxybutyryl-CoA epimerase: EY04_08805; 3-hydroxyacyl-CoA dehydrogenase / enoyl-CoA hydratase / 3-hydroxybutyryl-CoA epimerase / enoyl-CoA isomerase: fadB.
(8) 3-Oxotetradecanoyl-CoA <=> Lauroyl-CoA + Acetyl-CoA. Lauroyl-CoA + Acetyl-CoA <=> CoA + 3-Oxotetradecanoyl-CoA (R03858, EC 2.3.1.16). Catalysed by acetyl-CoA acyltransferase: fadA, EY04_21970.
(9) Lauroyl-CoA <=> 2-trans-Dodecenoyl-CoA. Lauroyl-CoA + FAD <=> 2-trans-Dodecenoyl-CoA + FADH2 (R03857, EC 1.3.8.7, 1.3.8.8, 1.3.99.-). Catalysed by acyl-CoA dehydrogenase: EY04_09175, EY04_12150, EY04_19710; long-chain-acyl-CoA dehydrogenase: EY04_25770; acyl-CoA dehydrogenase: fadE.
(10) 2-trans-Dodecenoyl-CoA <=> (S)-3-Hydroxydodecanoyl-CoA. (S)-3-Hydroxydodecanoyl-CoA <=> 2-trans-Dodecenoyl-CoA + H2O (R04170, EC 4.2.1.17). Catalysed by enoyl-CoA hydratase: EY04_13945, EY04_14335; 3-hydroxyacyl-CoA dehydrogenase / enoyl-CoA hydratase / 3-hydroxybutyryl-CoA epimerase: EY04_08805; 3-hydroxyacyl-CoA dehydrogenase / enoyl-CoA hydratase / 3-hydroxybutyryl-CoA epimerase / enoyl-CoA isomerase: fadB.
(11) (S)-3-Hydroxydodecanoyl-CoA <=> 3-Oxododecanoyl-CoA. (S)-3-Hydroxydodecanoyl-CoA + NAD+ <=> 3-Oxododecanoyl-CoA + NADH + H+ (R04741, EC 1.1.1.35). Catalysed by 3-hydroxyacyl-CoA dehydrogenase / enoyl-CoA hydratase / 3-hydroxybutyryl-CoA epimerase: EY04_08805; 3-hydroxyacyl-CoA dehydrogenase / enoyl-CoA hydratase / 3-hydroxybutyryl-CoA epimerase / enoyl-CoA isomerase: fadB.
(12) 3-Oxododecanoyl-CoA <=> Decanoyl-CoA + Acetyl-CoA. Decanoyl-CoA + Acetyl-CoA <=> CoA + 3-Oxododecanoyl-CoA (R04742, EC 2.3.1.16). Catalysed by acetyl-CoA acyltransferase: fadA, EY04_21970.
(13) Decanoyl-CoA <=> trans-Dec-2-enoyl-CoA. Decanoyl-CoA + FAD <=> trans-Dec-2-enoyl-CoA + FADH2 (R04754, EC 1.3.8.7, 1.3.8.8, 1.3.99.-). Catalysed by acyl-CoA dehydrogenase: EY04_09175, EY04_12150, EY04_19710; long-chain-acyl-CoA dehydrogenase: EY04_25770; acyl-CoA dehydrogenase: fadE.
(14) trans-Dec-2-enoyl-CoA <=> (S)-Hydroxydecanoyl-CoA. (S)-Hydroxydecanoyl-CoA <=> trans-Dec-2-enoyl-CoA + H2O (R04744, EC 4.2.1.17). Catalysed by enoyl-CoA hydratase: EY04_13945, EY04_14335; 3-hydroxyacyl-CoA dehydrogenase / enoyl-CoA hydratase / 3-hydroxybutyryl-CoA epimerase: EY04_08805; 3-hydroxyacyl-CoA dehydrogenase / enoyl-CoA hydratase / 3-hydroxybutyryl-CoA epimerase / enoyl-CoA isomerase: fadB.
(15) (S)-Hydroxydecanoyl-CoA <=> 3-Oxodecanoyl-CoA. Reaction R04743. No gene is listed for this step.
(16) 3-Oxodecanoyl-CoA <=> Octanoyl-CoA + Acetyl-CoA. Octanoyl-CoA + Acetyl-CoA <=> CoA + 3-Oxodecanoyl-CoA (R03778, EC 2.3.1.16). Catalysed by acetyl-CoA acyltransferase: fadA, EY04_21970.
(17) Octanoyl-CoA <=> trans-Oct-2-enoyl-CoA. Octanoyl-CoA + FAD <=> trans-Oct-2-enoyl-CoA + FADH2 (R03777, EC 1.3.8.7, 1.3.8.8, 1.3.99.-). Catalysed by acyl-CoA dehydrogenase: EY04_09175, EY04_12150, EY04_19710; long-chain-acyl-CoA dehydrogenase: EY04_25770; acyl-CoA dehydrogenase: fadE.
(18) trans-Oct-2-enoyl-CoA <=> (S)-3-Hydroxyoctanoyl-CoA. (S)-3-Hydroxyoctanoyl-CoA <=> trans-Oct-2-enoyl-CoA + H2O (R04746, EC 4.2.1.17). Catalysed by enoyl-CoA hydratase: EY04_13945, EY04_14335; 3-hydroxyacyl-CoA dehydrogenase / enoyl-CoA hydratase / 3-hydroxybutyryl-CoA epimerase: EY04_08805; 3-hydroxyacyl-CoA dehydrogenase / enoyl-CoA hydratase / 3-hydroxybutyryl-CoA epimerase / enoyl-CoA isomerase: fadB.
(19) (S)-3-Hydroxyoctanoyl-CoA <=> 3-Oxooctanoyl-CoA. (S)-3-Hydroxyoctanoyl-CoA + NAD+ <=> 3-Oxooctanoyl-CoA + NADH + H+ (R04745, EC 1.1.1.35). Catalysed by 3-hydroxyacyl-CoA dehydrogenase / enoyl-CoA hydratase / 3-hydroxybutyryl-CoA epimerase: EY04_08805; 3-hydroxyacyl-CoA dehydrogenase / enoyl-CoA hydratase / 3-hydroxybutyryl-CoA epimerase / enoyl-CoA isomerase: fadB.
(20) 3-Oxooctanoyl-CoA <=> Hexanoyl-CoA + Acetyl-CoA. Hexanoyl-CoA + Acetyl-CoA <=> CoA + 3-Oxooctanoyl-CoA (R04747, EC 2.3.1.16). Catalysed by acetyl-CoA acyltransferase: fadA, EY04_21970.
(21) Hexanoyl-CoA <=> trans-Hex-2-enoyl-CoA. Hexanoyl-CoA + FAD <=> trans-Hex-2-enoyl-CoA + FADH2 (R04751, EC 1.3.8.1, 1.3.8.7, 1.3.8.8, 1.3.99.-). Catalysed by butyryl-CoA dehydrogenase: EY04_14330; acyl-CoA dehydrogenase: EY04_09175, EY04_12150, EY04_19710; long-chain-acyl-CoA dehydrogenase: EY04_25770; acyl-CoA dehydrogenase: fadE.
(22) trans-Hex-2-enoyl-CoA <=> (S)-Hydroxyhexanoyl-CoA. (S)-Hydroxyhexanoyl-CoA <=> trans-Hex-2-enoyl-CoA + H2O (R04749, EC 4.2.1.17). Catalysed by enoyl-CoA hydratase: EY04_13945, EY04_14335; 3-hydroxyacyl-CoA dehydrogenase / enoyl-CoA hydratase / 3-hydroxybutyryl-CoA epimerase: EY04_08805; 3-hydroxyacyl-CoA dehydrogenase / enoyl-CoA hydratase / 3-hydroxybutyryl-CoA epimerase / enoyl-CoA isomerase: fadB.
(23) (S)-Hydroxyhexanoyl-CoA <=> 3-Oxohexanoyl-CoA. (S)-Hydroxyhexanoyl-CoA + NAD+ <=> 3-Oxohexanoyl-CoA + NADH + H+ (R04748, EC 1.1.1.35). Catalysed by 3-hydroxyacyl-CoA dehydrogenase / enoyl-CoA hydratase / 3-hydroxybutyryl-CoA epimerase: EY04_08805; 3-hydroxyacyl-CoA dehydrogenase / enoyl-CoA hydratase / 3-hydroxybutyryl-CoA epimerase / enoyl-CoA isomerase: fadB.
(24) 3-Oxohexanoyl-CoA <=> Butanoyl-CoA + Acetyl-CoA. Acetyl-CoA + Butanoyl-CoA <=> CoA + 3-Oxohexanoyl-CoA (R01177, EC 2.3.1.16, 2.3.1.9). Catalysed by acetyl-CoA C-acetyltransferase: EY04_02845, EY04_08800, EY04_10685, EY04_14325, EY04_16340, EY04_26770; acetyl-CoA acyltransferase: fadA, EY04_21970.
(25) Butanoyl-CoA <=> Crotonoyl-CoA. Butanoyl-CoA + FAD <=> FADH2 + Crotonoyl-CoA (R01175, EC 1.3.8.1, 1.3.8.7, 1.3.99.-). Catalysed by butyryl-CoA dehydrogenase: EY04_14330; acyl-CoA dehydrogenase: EY04_09175, EY04_12150, EY04_19710; acyl-CoA dehydrogenase: fadE.
(26) Crotonoyl-CoA <=> (S)-3-Hydroxybutanoyl-CoA. (S)-3-Hydroxybutanoyl-CoA <=> Crotonoyl-CoA + H2O (R03026, EC 4.2.1.17). Catalysed by enoyl-CoA hydratase: EY04_13945, EY04_14335; 3-hydroxyacyl-CoA dehydrogenase / enoyl-CoA hydratase / 3-hydroxybutyryl-CoA epimerase: EY04_08805; 3-hydroxyacyl-CoA dehydrogenase / enoyl-CoA hydratase / 3-hydroxybutyryl-CoA epimerase / enoyl-CoA isomerase: fadB.
(27) (S)-3-Hydroxybutanoyl-CoA <=> Acetoacetyl-CoA. (S)-3-Hydroxybutanoyl-CoA + NAD+ <=> Acetoacetyl-CoA + NADH + H+ (R01975, EC 1.1.1.35). Catalysed by 3-hydroxyacyl-CoA dehydrogenase / enoyl-CoA hydratase / 3-hydroxybutyryl-CoA epimerase: EY04_08805; 3-hydroxyacyl-CoA dehydrogenase / enoyl-CoA hydratase / 3-hydroxybutyryl-CoA epimerase / enoyl-CoA isomerase: fadB.
(28) Acetoacetyl-CoA <=> Acetyl-CoA. 2 Acetyl-CoA <=> CoA + Acetoacetyl-CoA (R00238, EC 2.3.1.16, 2.3.1.9). Catalysed by acetyl-CoA C-acetyltransferase: EY04_02845, EY04_08800, EY04_10685, EY04_14325, EY04_16340, EY04_26770; acetyl-CoA acyltransferase: fadA, EY04_21970.

Citrate cycle (TCA cycle, Krebs cycle) (module M00009, complete in this genome)
(1) Acetyl-CoA + Oxaloacetate <=> Citrate. Citrate + CoA <=> Acetyl-CoA + H2O + Oxaloacetate (R00351, EC 2.3.3.1, 2.3.3.5). Catalysed by citrate synthase: gltA (EY04_08130); 2-methylcitrate synthase: EY04_08935.
(2) Citrate <=> Isocitrate. Citrate <=> cis-Aconitate + H2O (R01325, EC 4.2.1.3). Catalysed by aconitate hydratase 2 / 2-methylisocitrate dehydratase: EY04_12080; aconitate hydratase A / 2-methylisocitrate dehydratase: EY04_09290. Then: Isocitrate <=> cis-Aconitate + H2O (R01900, EC 4.2.1.3). Catalysed by aconitate hydratase 2 / 2-methylisocitrate dehydratase: EY04_12080; aconitate hydratase A / 2-methylisocitrate dehydratase: EY04_09290. Alternatively: Citrate <=> Isocitrate (R01324, EC 4.2.1.3). Catalysed by aconitate hydratase 2 / 2-methylisocitrate dehydratase: EY04_12080; aconitate hydratase A / 2-methylisocitrate dehydratase: EY04_09290.
(3) Isocitrate <=> 2-Oxoglutarate. Isocitrate + NADP+ <=> Oxalosuccinate + NADPH + H+ (R01899, EC 1.1.1.42). Catalysed by isocitrate dehydrogenase: EY04_19470, EY04_19480. Then: Oxalosuccinate <=> 2-Oxoglutarate + CO2 (R00268, EC 1.1.1.42). Catalysed by isocitrate dehydrogenase: EY04_19470, EY04_19480. Alternatively: Isocitrate + NADP+ <=> 2-Oxoglutarate + CO2 + NADPH + H+ (R00267, EC 1.1.1.42). Catalysed by isocitrate dehydrogenase: EY04_19470, EY04_19480.
(4) 2-Oxoglutarate + Enzyme N6-(lipoyl)lysine => [Dihydrolipoyllysine-residue succinyltransferase] S-succinyldihydrolipoyllysine. 2-Oxoglutarate + Thiamin diphosphate <=> 3-Carboxy-1-hydroxypropyl-ThPP + CO2 (R00621, EC 1.2.4.2). Catalysed by 2-oxoglutarate dehydrogenase E1 component: EY04_08155. Then: 3-Carboxy-1-hydroxypropyl-ThPP + Enzyme N6-(lipoyl)lysine <=> [Dihydrolipoyllysine-residue succinyltransferase] S-succinyldihydrolipoyllysine + Thiamin diphosphate (R03316, EC 1.2.4.2). Catalysed by 2-oxoglutarate dehydrogenase E1 component: EY04_08155. Alternatively: 2-Oxoglutarate + Enzyme N6-(lipoyl)lysine <=> [Dihydrolipoyllysine-residue succinyltransferase] S-succinyldihydrolipoyllysine + CO2 (R01700, EC 1.2.4.2). Catalysed by 2-oxoglutarate dehydrogenase E1 component: EY04_08155.
(5) [Dihydrolipoyllysine-residue succinyltransferase] S-succinyldihydrolipoyllysine => Succinyl-CoA + Enzyme N6-(dihydrolipoyl)lysine. Succinyl-CoA + Enzyme N6-(dihydrolipoyl)lysine <=> CoA + [Dihydrolipoyllysine-residue succinyltransferase] S-succinyldihydrolipoyllysine (R02570, EC 2.3.1.61). Catalysed by 2-oxoglutarate dehydrogenase E2 component (dihydrolipoamide succinyltransferase): EY04_08160.
(6) Enzyme N6-(dihydrolipoyl)lysine <=> Enzyme N6-(lipoyl)lysine. Enzyme N6-(dihydrolipoyl)lysine + NAD+ <=> Enzyme N6-(lipoyl)lysine + NADH + H+ (R07618, EC 1.8.1.4). Catalysed by dihydrolipoyl dehydrogenase: EY04_08165, EY04_11455, EY04_29685.
(7) Succinyl-CoA <=> Succinate. ATP + Succinate + CoA <=> ADP + Orthophosphate + Succinyl-CoA (R00405, EC 6.2.1.5). Catalysed by succinyl-CoA synthetase alpha subunit: EY04_08175; succinyl-CoA synthetase beta subunit: sucC (EY04_08170). Alternatively: Succinyl-CoA + Acetate <=> Acetyl-CoA + Succinate (R10343, EC 2.8.3.18). Catalysed by succinyl-CoA:acetate CoA-transferase: EY04_28930.
(8) Succinate <=> Fumarate. Quinone + Succinate <=> Hydroquinone + Fumarate (R02164, EC 1.3.5.1). Catalysed by succinate dehydrogenase flavoprotein subunit: sdhA (EY04_08145); succinate dehydrogenase iron-sulfur subunit: sdhB (EY04_08150); succinate dehydrogenase cytochrome b subunit: EY04_08135; succinate dehydrogenase membrane anchor subunit: EY04_08140.
(9) Fumarate <=> (S)-Malate. (S)-Malate <=> Fumarate + H2O (R01082, EC 4.2.1.2). Catalysed by fumarate hydratase, class I: EY04_24475; fumarate hydratase, class II: aspA (EY04_03945), EY04_21960.
(10) (S)-Malate <=> Oxaloacetate. (S)-Malate + Quinone <=> Oxaloacetate + Hydroquinone (R00361, EC 1.1.5.4). Catalysed by malate dehydrogenase (quinone): EY04_19345, EY04_26010.

Tetrahydrofolate biosynthesis, GTP => THF (module M00126, complete in this genome)
(1) GTP <=> Formamidopyrimidine nucleoside triphosphate. GTP + H2O <=> Formamidopyrimidine nucleoside triphosphate (R00428, EC 3.5.4.16). Catalysed by GTP cyclohydrolase IA: EY04_04145, EY04_22105; GTP cyclohydrolase IB: EY04_29790.
(2) Formamidopyrimidine nucleoside triphosphate <=> 2,5-Diaminopyrimidine nucleoside triphosphate. Formamidopyrimidine nucleoside triphosphate + H2O <=> 2,5-Diaminopyrimidine nucleoside triphosphate + Formate (R05046, EC 3.5.4.16). Catalysed by GTP cyclohydrolase IA: EY04_04145, EY04_22105; GTP cyclohydrolase IB: EY04_29790.
(3) 2,5-Diaminopyrimidine nucleoside triphosphate <=> 2,5-Diamino-6-(5'-triphosphoryl-3',4'-trihydroxy-2'-oxopentyl)-amino-4-oxopyrimidine (R05048, EC 3.5.4.16). Catalysed by GTP cyclohydrolase IA: EY04_04145, EY04_22105; GTP cyclohydrolase IB: EY04_29790.
(4) 2,5-Diamino-6-(5'-triphosphoryl-3',4'-trihydroxy-2'-oxopentyl)-amino-4-oxopyrimidine <=> 7,8-Dihydroneopterin 3'-triphosphate. 7,8-Dihydroneopterin 3'-triphosphate + H2O <=> 2,5-Diamino-6-(5'-triphosphoryl-3',4'-trihydroxy-2'-oxopentyl)-amino-4-oxopyrimidine (R04639, EC 3.5.4.16). Catalysed by GTP cyclohydrolase IA: EY04_04145, EY04_22105; GTP cyclohydrolase IB: EY04_29790.
(5) 7,8-Dihydroneopterin 3'-triphosphate <=> Dihydroneopterin phosphate. Reaction R04638. No gene is listed for this step.
(6) Dihydroneopterin phosphate <=> 7,8-Dihydroneopterin. Reaction R04621. No gene is listed for this step.
Alternative to steps 5-6: 7,8-Dihydroneopterin 3'-triphosphate <=> 7,8-Dihydroneopterin. 7,8-Dihydroneopterin 3'-triphosphate + 3 H2O <=> 7,8-Dihydroneopterin + 3 Orthophosphate (R04620, EC 3.1.3.1). Catalysed by alkaline phosphatase D: EY04_03670, EY04_15335.
(7) 7,8-Dihydroneopterin <=> 6-(Hydroxymethyl)-7,8-dihydropterin. 7,8-Dihydroneopterin <=> Glycolaldehyde + 6-(Hydroxymethyl)-7,8-dihydropterin (R03504, EC 4.1.2.25). Catalysed by 7,8-dihydroneopterin aldolase/epimerase/oxygenase: EY04_32300.
(8) 6-(Hydroxymethyl)-7,8-dihydropterin <=> 6-Hydroxymethyl-7,8-dihydropterin diphosphate. ATP + 6-(Hydroxymethyl)-7,8-dihydropterin <=> AMP + 6-Hydroxymethyl-7,8-dihydropterin diphosphate (R03503, EC 2.7.6.3). Catalysed by 2-amino-4-hydroxy-6-hydroxymethyldihydropteridine diphosphokinase: EY04_26735, EY04_32305.
(9) From the product of step 7: 6-(Hydroxymethyl)-7,8-dihydropterin <=> Dihydropteroate. 6-(Hydroxymethyl)-7,8-dihydropterin + 4-Aminobenzoate <=> Dihydropteroate + H2O (R03066, EC 2.5.1.15). Catalysed by dihydropteroate synthase: folP (EY04_03535).
(10) From the product of step 8: 6-Hydroxymethyl-7,8-dihydropterin diphosphate <=> Dihydropteroate. 6-Hydroxymethyl-7,8-dihydropterin diphosphate + 4-Aminobenzoate <=> Diphosphate + Dihydropteroate (R03067, EC 2.5.1.15). Catalysed by dihydropteroate synthase: folP.
(11) Dihydropteroate <=> Dihydrofolate. ATP + Dihydropteroate + L-Glutamate <=> ADP + Orthophosphate + Dihydrofolate (R02237, EC 6.3.2.12, 6.3.2.17). Catalysed by dihydrofolate synthase / folylpolyglutamate synthase: EY04_09735.
(12) Dihydrofolate <=> Tetrahydrofolate. Tetrahydrofolate + NAD+ <=> Dihydrofolate + NADH + H+ (R00936, EC 1.5.1.3). Catalysed by dihydrofolate reductase: EY04_31235; dihydromonapterin reductase / dihydrofolate reductase: EY04_04150. Alternatively: Tetrahydrofolate + NADP+ <=> Dihydrofolate + NADPH + H+ (R00939, EC 1.5.1.3). Catalysed by dihydrofolate reductase: EY04_31235; dihydromonapterin reductase / dihydrofolate reductase: EY04_04150.

De novo purine biosynthesis, PRPP + glutamine => IMP (module M00048, complete in this genome)
(1) 5-Phospho-alpha-D-ribose 1-diphosphate + L-Glutamine <=> 5-Phosphoribosylamine. 5-Phosphoribosylamine + Diphosphate + L-Glutamate <=> L-Glutamine + 5-Phospho-alpha-D-ribose 1-diphosphate + H2O (R01072, EC 2.4.2.14). Catalysed by amidophosphoribosyltransferase: EY04_09750.
(2) 5-Phosphoribosylamine <=> 5'-Phosphoribosylglycinamide. ATP + 5-Phosphoribosylamine + Glycine <=> ADP + Orthophosphate + 5'-Phosphoribosylglycinamide (R04144, EC 6.3.4.13). Catalysed by phosphoribosylamine---glycine ligase: EY04_02625.
(3) 5'-Phosphoribosylglycinamide <=> 5'-Phosphoribosyl-N-formylglycinamide. 10-Formyltetrahydrofolate + 5'-Phosphoribosylglycinamide <=> Tetrahydrofolate + 5'-Phosphoribosyl-N-formylglycinamide (R04325, EC 2.1.2.2). Catalysed by phosphoribosylglycinamide formyltransferase 1: EY04_22540. Alternatively: Formate + ATP + 5'-Phosphoribosylglycinamide <=> ADP + Orthophosphate + 5'-Phosphoribosyl-N-formylglycinamide (R06974, EC 6.3.1.21). Catalysed by phosphoribosylglycinamide formyltransferase 2: purT (EY04_04800).
